One subsystem of blankName (saracardoso/Metabolic_Models), a genome-scale metabolic model of Homo sapiens: 4034 reactions and 586 genes (part 19 of 20).

3778. Transport of 12-Hydroperoxyeicosa-5, 8, 10, 14-Tetraenoate, by Diffusion
   12(S)-HPETE [extracellular] -> 12(S)-HPETE [cytosol]
   Evidence: PMID 17494091, 17164132, 8593700

3779. Transport of 15(S)-HPETE, Active Transport, EC 3.1.1.4
   15(S)-HPETE [cytosol] + ATP [cytosol] + H2O [cytosol] -> ADP [cytosol] + H+ [cytosol] + Pi [cytosol] + 15(S)-HPETE [extracellular]
   Evidence: PMID 23104810 Closed in the default model.

3780. Transport of 15(S)-HPETE, Diffusion
   15(S)-HPETE [extracellular] -> 15(S)-HPETE [cytosol]
   Evidence: PMID 17494091, 17164132, 8593700

3781. Transport of 5-Amino-4-Oxopentanoate, Proton Symport, EC 3.1.1.4
   5-aminolevulinate [cytosol] + 2 H+ [cytosol] <-> 2 H+ [extracellular] + 5-aminolevulinate [extracellular]
   Evidence: PMID 11752223

3782. 5-Aminolevulinate Transport in via Proton Symport
   H+ [extracellular] + 5-aminolevulinate [extracellular] -> 5-aminolevulinate [cytosol] + H+ [cytosol]
   Evidence: PMID 21749716 Closed in the default model.

3783. Transport of 11, 12-EET, FATP
   11,12-EET [cytosol] + ATP [cytosol] + H2O [cytosol] -> ADP [cytosol] + H+ [cytosol] + Pi [cytosol] + 11,12-EET [extracellular]
   Evidence: PMID 23104810 Closed in the default model.

3784. Transport of 11, 12-EET, Diffusion
   11,12-EET [extracellular] -> 11,12-EET [cytosol]
   Evidence: PMID 17494091, 17164132, 8593700

3785. Transport of 14, 15-EET, Active Transport
   14,15-EET [cytosol] + ATP [cytosol] + H2O [cytosol] -> ADP [cytosol] + H+ [cytosol] + Pi [cytosol] + 14,15-EET [extracellular]
   Evidence: PMID 9831619, 5555776, 23104810 Closed in the default model.

3786. Transport of 14, 15-EET, Diffusion
   14,15-EET [extracellular] -> 14,15-EET [cytosol]
   Evidence: PMID 17494091, 17164132, 8593700

3787. Transport of 12S-HHT, FATP
   12(S)-HHT [cytosol] + ATP [cytosol] + H2O [cytosol] -> ADP [cytosol] + H+ [cytosol] + Pi [cytosol] + 12(S)-HHT [extracellular]
   Evidence: PMID 24653705, 9831619, 5555776, 23104810

3788. Transport of 12S-HHT by Diffusion
   12(S)-HHT [extracellular] -> 12(S)-HHT [cytosol]
   Evidence: PMID 17494091, 17164132, 8593700 Closed in the default model.

3789. Transport of 15-Hydroxy- (8Z, 11Z, 13E)-Eicosatrienoate, Active Transport
   15(S)-HETrE [cytosol] + ATP [cytosol] + H2O [cytosol] -> ADP [cytosol] + H+ [cytosol] + Pi [cytosol] + 15(S)-HETrE [extracellular]
   Evidence: PMID 24653705, 9831619, 5555776, 23104810 Closed in the default model.

3790. Transport of 15-Hydroxy- (8Z, 11Z, 13E)-Eicosatrienoate, Active
   ATP [cytosol] + H2O [cytosol] + 15(S)-HETrE [extracellular] -> 15(S)-HETrE [cytosol] + ADP [cytosol] + H+ [cytosol] + Pi [cytosol]
   Genes: SLC27A5 or SLC27A6 or SLC27A1 or SLC27A2 or SLC27A3 or SLC27A4
   Evidence: PMID 16868315, 17901542, 16357361, 17495600

3791. Transport of 15(S)-HEPE, Active Transport
   15(S)-HEPE [cytosol] + ATP [cytosol] + H2O [cytosol] -> ADP [cytosol] + H+ [cytosol] + Pi [cytosol] + 15(S)-HEPE [extracellular]
   Evidence: PMID 24653705, 9831619, 5555776, 23104810 Closed in the default model.

3792. Transport of 15(S)-HEPE, Diffusion
   15(S)-HEPE [extracellular] -> 15(S)-HEPE [cytosol]
   Evidence: PMID 17494091, 17164132, 8593700

3793. Transport of 14, 15-DIHETE, Active Transport
   14,15-DiHETE [cytosol] + ATP [cytosol] + H2O [cytosol] -> ADP [cytosol] + H+ [cytosol] + Pi [cytosol] + 14,15-DiHETE [extracellular]
   Evidence: PMID 24653705, 9831619, 5555776, 23104810 Closed in the default model.

3794. Transport of 14, 15-DIHETE, Diffusion
   14,15-DiHETE [extracellular] -> 14,15-DiHETE [cytosol]
   Evidence: PMID 17494091, 17164132, 8593700

3795. Malonate Transport, Antiport with Chloride
   chloride [extracellular] + malonate [cytosol] -> chloride [cytosol] + malonate [extracellular]
   Evidence: PMID 3627105 Closed in the default model.

3796. Secretion of P-Cresol Sulfate
   P-Cresol Sulfate [cytosol] -> P-Cresol Sulfate [extracellular]
   Evidence: PMID 21343587

3797. Uptake of P-Cresol Sulfate
   P-Cresol Sulfate [extracellular] -> P-Cresol Sulfate [cytosol]
   Evidence: PMID 21343587 Closed in the default model.

3798. 3-Hydroxycinnamic Acid Uptake
   3-Hydroxycinnamic Acid [extracellular] -> 3-Hydroxycinnamic Acid [cytosol]
   Evidence: PMID 12904817 Closed in the default model.

3799. 3-Hydroxycinanmic Acid Secretion
   3-Hydroxycinnamic Acid [cytosol] -> 3-Hydroxycinnamic Acid [extracellular]
   Evidence: PMID 12904817 Closed in the default model.

3800. 3-Hydroxyphenylpropionic Acid Uptake
   3-Hydroxyphenylpropionic Acid (3-Hppa) [extracellular] -> 3-Hydroxyphenylpropionic Acid (3-Hppa) [cytosol]
   Evidence: PMID 12904817, 12663291 Closed in the default model.

3801. 3-Hydroxyphenylpropionic Acid Secretion
   3-Hydroxyphenylpropionic Acid (3-Hppa) [cytosol] -> 3-Hydroxyphenylpropionic Acid (3-Hppa) [extracellular]
   Evidence: PMID 12904817, 12663291 Closed in the default model.

3802. Transport of L-Normetanephrine
   normetanephrine [extracellular] <-> normetanephrine [cytosol]
   Evidence: PMID 24870542

3803. L-Normetanephrine Seceretion via Secretory Vesicle (ATP Driven)
   2 ATP [cytosol] + 2 H2O [cytosol] + 3 normetanephrine [cytosol] -> 2 ADP [cytosol] + 2 H+ [cytosol] + 2 Pi [cytosol] + 3 normetanephrine [extracellular]
   Evidence: PMID 21749716 Closed in the default model.

3804. N-Acetylneuraminate Proton Symport, EC 3.1.4.12
   H+ [extracellular] + N-acetylneuraminate [extracellular] -> H+ [cytosol] + N-acetylneuraminate [cytosol]
   Evidence: PMID 21749716 Closed in the default model.

3805. N-Acetylneuraminate Export
   N-acetylneuraminate [cytosol] -> N-acetylneuraminate [extracellular]
   Evidence: PMID 25901891

3806. Transport of 1-Phosphatidyl-1D-Myo-Inositol
   PI pool [cytosol] -> PI pool [extracellular]
   Evidence: PMID 8145081 Closed in the default model.

3807. Transport of 1-Phosphatidyl-1D-Myo-Inositol, Vescicular, EC 3.6.3.44, 3.6.3.1
   PI pool [extracellular] -> PI pool [cytosol]
   Evidence: PMID 10856719

3808. Transport of 1-Palmitoylglycerophosphoinositol
   1-Palmitoylglycerophosphoinositol [cytosol] -> 1-Palmitoylglycerophosphoinositol [extracellular]
   Evidence: PMID 8145081 Closed in the default model.

3809. Transport of 1-Palmitoylglycerophosphoinositol, Vescicular
   1-Palmitoylglycerophosphoinositol [extracellular] -> 1-Palmitoylglycerophosphoinositol [cytosol]
   Evidence: PMID 10856719 Closed in the default model.

3810. Transport of 1-Arachidonoylglycerophosphoinositol
   1-Arachidonoylglycerophosphoinositol [cytosol] -> 1-Arachidonoylglycerophosphoinositol [extracellular]
   Evidence: PMID 8145081 Closed in the default model.

3811. Transport of 1-Arachidonoylglycerophosphoinositol, Vescicular
   1-Arachidonoylglycerophosphoinositol [extracellular] -> 1-Arachidonoylglycerophosphoinositol [cytosol]
   Evidence: PMID 10856719 Closed in the default model.

3812. Transport of 1-Stearoylglycerophosphoinositol
   1-Stearoylglycerophosphoinositol [cytosol] -> 1-Stearoylglycerophosphoinositol [extracellular]
   Evidence: PMID 8145081 Closed in the default model.

3813. Transport of 1-Stearoylglycerophosphoinositol, Vescicular
   1-Stearoylglycerophosphoinositol [extracellular] -> 1-Stearoylglycerophosphoinositol [cytosol]
   Evidence: PMID 10856719 Closed in the default model.

3814. Transport of 1-Docosahexenoylglycerophosphocholine (Delta 4, 7, 10, 13, 16, 19), Sn1-Lpc (22:6), EC 3.6.3.44, 3.6.3.1
   ATP [cytosol] + H2O [cytosol] + 1-Docosahexenoylglycerophosphocholine (Delta 4, 7, 10, 13, 16, 19), Sn1-Lpc (22:6) [cytosol] -> ADP [cytosol] + H+ [cytosol] + Pi [cytosol] + 1-Docosahexenoylglycerophosphocholine (Delta 4, 7, 10, 13, 16, 19), Sn1-Lpc (22:6) [extracellular]
   Genes: ABCB4 or ATP8B1 or ATP8B2 or ABCA1 or ATP10A
   Evidence: PMID 9070263, 11355874, 25947375 Closed in the default model.

3815. Transport of 1-Docosahexenoylglycerophosphocholine (Delta 4, 7, 10, 13, 16, 19), Sn1-Lpc (22:6), Vescicular, EC 3.6.3.44, 3.6.3.1
   1-Docosahexenoylglycerophosphocholine (Delta 4, 7, 10, 13, 16, 19), Sn1-Lpc (22:6) [extracellular] -> 1-Docosahexenoylglycerophosphocholine (Delta 4, 7, 10, 13, 16, 19), Sn1-Lpc (22:6) [cytosol]
   Evidence: PMID 10856719 Closed in the default model.

3816. Transport of 2-Linoleoylglycerophosphocholine, EC 3.6.3.44, 3.6.3.1
   ATP [cytosol] + H2O [cytosol] + 2-Linoleoylglycerophosphocholine [cytosol] -> ADP [cytosol] + H+ [cytosol] + Pi [cytosol] + 2-Linoleoylglycerophosphocholine [extracellular]
   Genes: ABCB4 or ATP8B1 or ATP8B2 or ABCA1 or ATP10A
   Evidence: PMID 9070263, 11355874, 25947375 Closed in the default model.

3817. Transport of 2-Linoleoylglycerophosphocholine, Vescicular
   2-Linoleoylglycerophosphocholine [extracellular] -> 2-Linoleoylglycerophosphocholine [cytosol]
   Evidence: PMID 10856719 Closed in the default model.

3818. Transport of 2-Oleoylglycerophosphocholine, EC 3.6.3.44, 3.6.3.1
   ATP [cytosol] + H2O [cytosol] + 2-Oleoylglycerophosphocholine [cytosol] -> ADP [cytosol] + H+ [cytosol] + Pi [cytosol] + 2-Oleoylglycerophosphocholine [extracellular]
   Genes: ABCB4 or ATP8B1 or ATP8B2 or ABCA1 or ATP10A
   Evidence: PMID 9070263, 11355874, 25947375 Closed in the default model.

3819. Transport of 2-Oleoylglycerophosphocholine, Vescicular
   2-Oleoylglycerophosphocholine [extracellular] -> 2-Oleoylglycerophosphocholine [cytosol]
   Evidence: PMID 10856719 Closed in the default model.

3820. Transport of 2-Stearoylglycerophosphocholine, EC 3.6.3.44, 3.6.3.1
   ATP [cytosol] + H2O [cytosol] + 2-Stearoylglycerophosphocholine [cytosol] -> ADP [cytosol] + H+ [cytosol] + Pi [cytosol] + 2-Stearoylglycerophosphocholine [extracellular]
   Genes: ABCB4 or ATP8B1 or ATP8B2 or ABCA1 or ATP10A
   Evidence: PMID 9070263, 11355874, 25947375 Closed in the default model.

3821. Transport of 2-Stearoylglycerophosphocholine, Vescicular
   2-Stearoylglycerophosphocholine [extracellular] -> 2-Stearoylglycerophosphocholine [cytosol]
   Evidence: PMID 10856719 Closed in the default model.

3822. Transport of 1-Arachidonoyl-Glycero-3-Phosphocholine, EC 3.6.3.44, 3.6.3.1
   ATP [cytosol] + H2O [cytosol] + 1-Arachidonoyl-Glycero-3-Phosphocholine [cytosol] -> ADP [cytosol] + H+ [cytosol] + Pi [cytosol] + 1-Arachidonoyl-Glycero-3-Phosphocholine [extracellular]
   Genes: ABCB4 or ATP8B1 or ATP8B2 or ABCA1 or ATP10A
   Evidence: PMID 9070263, 11355874, 25947375 Closed in the default model.

3823. Transport of 1-Arachidonoyl-Glycero-3-Phosphocholine, Vescicular
   1-Arachidonoyl-Glycero-3-Phosphocholine [extracellular] -> 1-Arachidonoyl-Glycero-3-Phosphocholine [cytosol]
   Evidence: PMID 10856719 Closed in the default model.

3824. Transport of 1-Docosahexaenoylglycerophosphocholine, EC 3.6.3.44, 3.6.3.1
   ATP [cytosol] + H2O [cytosol] + 1-Docosahexaenoylglycerophosphocholine [cytosol] -> ADP [cytosol] + H+ [cytosol] + Pi [cytosol] + 1-Docosahexaenoylglycerophosphocholine [extracellular]
   Genes: ABCB4 or ATP8B1 or ATP8B2 or ABCA1 or ATP10A
   Evidence: PMID 9070263, 11355874, 25947375 Closed in the default model.

3825. Transport of 1-Docosahexaenoylglycerophosphocholine, Vescicular
   1-Docosahexaenoylglycerophosphocholine [extracellular] -> 1-Docosahexaenoylglycerophosphocholine [cytosol]
   Evidence: PMID 10856719 Closed in the default model.

3826. Transport of 1-Eicosadienoylglycerophosphocholine (Delta 11, 14), EC 3.6.3.44, 3.6.3.1
   ATP [cytosol] + H2O [cytosol] + 1-Eicosadienoylglycerophosphocholine (Delta 11,14) [cytosol] -> ADP [cytosol] + H+ [cytosol] + Pi [cytosol] + 1-Eicosadienoylglycerophosphocholine (Delta 11,14) [extracellular]
   Genes: ABCB4 or ATP8B1 or ATP8B2 or ABCA1 or ATP10A
   Evidence: PMID 9070263, 11355874, 25947375 Closed in the default model.

3827. Transport of 1-Eicosadienoylglycerophosphocholine (Delta 11, 14), Vescicular
   1-Eicosadienoylglycerophosphocholine (Delta 11,14) [extracellular] -> 1-Eicosadienoylglycerophosphocholine (Delta 11,14) [cytosol]
   Evidence: PMID 10856719 Closed in the default model.

3828. Transport of 1-Eicosatrienoylglycerophosphocholine (Delta 11, 14, 17), EC 3.6.3.44, 3.6.3.1
   ATP [cytosol] + H2O [cytosol] + 1-Eicosatrienoylglycerophosphocholine (Delta 11, 14, 17) [cytosol] -> ADP [cytosol] + H+ [cytosol] + Pi [cytosol] + 1-Eicosatrienoylglycerophosphocholine (Delta 11, 14, 17) [extracellular]
   Genes: ABCB4 or ATP8B1 or ATP8B2 or ABCA1 or ATP10A
   Evidence: PMID 9070263, 11355874, 25947375 Closed in the default model.

3829. Transport of 1-Eicosatrienoylglycerophosphocholine (Delta 11, 14, 17), Vescicular
   1-Eicosatrienoylglycerophosphocholine (Delta 11, 14, 17) [extracellular] -> 1-Eicosatrienoylglycerophosphocholine (Delta 11, 14, 17) [cytosol]
   Evidence: PMID 10856719 Closed in the default model.

3830. Transport of 1-Heptadecanoylglycerophosphocholine, EC 3.6.3.44, 3.6.3.1
   ATP [cytosol] + H2O [cytosol] + 1-Heptadecanoylglycerophosphocholine [cytosol] -> ADP [cytosol] + H+ [cytosol] + Pi [cytosol] + 1-Heptadecanoylglycerophosphocholine [extracellular]
   Genes: ABCB4 or ATP8B1 or ATP8B2 or ABCA1 or ATP10A
   Evidence: PMID 9070263, 11355874, 25947375 Closed in the default model.

3831. Transport of 1-Heptadecanoylglycerophosphocholine, Vescicular
   1-Heptadecanoylglycerophosphocholine [extracellular] -> 1-Heptadecanoylglycerophosphocholine [cytosol]
   Evidence: PMID 10856719 Closed in the default model.

3832. Transport of 1-Linoleoylglycerophosphocholine (Delta 9, 12), EC 3.6.3.44, 3.6.3.1
   ATP [cytosol] + H2O [cytosol] + 1-Linoleoylglycerophosphocholine (Delta 9,12) [cytosol] -> ADP [cytosol] + H+ [cytosol] + Pi [cytosol] + 1-Linoleoylglycerophosphocholine (Delta 9,12) [extracellular]
   Genes: ABCB4 or ATP8B1 or ATP8B2 or ABCA1 or ATP10A
   Evidence: PMID 9070263, 11355874, 25947375 Closed in the default model.

3833. Transport of 1-Linoleoylglycerophosphocholine (Delta 9, 12), Vescicular, EC 3.6.3.44, 3.6.3.1
   1-Linoleoylglycerophosphocholine (Delta 9,12) [extracellular] -> 1-Linoleoylglycerophosphocholine (Delta 9,12) [cytosol]
   Evidence: PMID 10856719 Closed in the default model.

3834. Transport of 1-Myristoylglycerophosphocholine, EC 3.6.3.44, 3.6.3.1
   ATP [cytosol] + H2O [cytosol] + 1-Myristoylglycerophosphocholine [cytosol] -> ADP [cytosol] + H+ [cytosol] + Pi [cytosol] + 1-Myristoylglycerophosphocholine [extracellular]
   Genes: ABCB4 or ATP8B1 or ATP8B2 or ABCA1 or ATP10A
   Evidence: PMID 9070263, 11355874, 25947375 Closed in the default model.

3835. Transport of 1-Myristoylglycerophosphocholine, Vescicular
   1-Myristoylglycerophosphocholine [extracellular] -> 1-Myristoylglycerophosphocholine [cytosol]
   Evidence: PMID 10856719 Closed in the default model.

3836. Transport of 1-Pentadecanoylglycerophosphocholine, Sn1-Lpc (15:0), EC 3.6.3.44, 3.6.3.1
   ATP [cytosol] + H2O [cytosol] + 1-Pentadecanoylglycerophosphocholine, Sn1-Lpc (15:0) [cytosol] -> ADP [cytosol] + H+ [cytosol] + Pi [cytosol] + 1-Pentadecanoylglycerophosphocholine, Sn1-Lpc (15:0) [extracellular]
   Genes: ABCB4 or ATP8B1 or ATP8B2 or ABCA1 or ATP10A
   Evidence: PMID 9070263, 11355874, 25947375 Closed in the default model.

3837. Transport of 1-Pentadecanoylglycerophosphocholine, Sn1-Lpc (15:0), Vescicular
   1-Pentadecanoylglycerophosphocholine, Sn1-Lpc (15:0) [extracellular] -> 1-Pentadecanoylglycerophosphocholine, Sn1-Lpc (15:0) [cytosol]
   Evidence: PMID 10856719 Closed in the default model.

3838. Transport of 1-Octadeca-Trienoylglycerophosphocholine, Sn1-Lpc (18:3, Delta 9, 12, 15), EC 3.6.3.44, 3.6.3.1
   ATP [cytosol] + H2O [cytosol] + 1-Octadeca-Trienoylglycerophosphocholine, Sn1-Lpc (18:3, Delta 9, 12, 15) [cytosol] -> ADP [cytosol] + H+ [cytosol] + Pi [cytosol] + 1-Octadeca-Trienoylglycerophosphocholine, Sn1-Lpc (18:3, Delta 9, 12, 15) [extracellular]
   Genes: ABCB4 or ATP8B1 or ATP8B2 or ABCA1 or ATP10A
   Evidence: PMID 9070263, 11355874, 25947375 Closed in the default model.

3839. Transport of 1-Octadeca-Trienoylglycerophosphocholine, Sn1-Lpc (18:3, Delta 9, 12, 15), Vescicular
   1-Octadeca-Trienoylglycerophosphocholine, Sn1-Lpc (18:3, Delta 9, 12, 15) [extracellular] -> 1-Octadeca-Trienoylglycerophosphocholine, Sn1-Lpc (18:3, Delta 9, 12, 15) [cytosol]
   Evidence: PMID 10856719 Closed in the default model.

3840. Transport of 1-Octadeca-Trienoylglycerophosphocholine, Sn1-Lpc (18:3, Delta 6, 9, 12), EC 3.6.3.44, 3.6.3.1
   ATP [cytosol] + H2O [cytosol] + 1-Octadeca-Trienoylglycerophosphocholine, Sn1-Lpc (18:3, Delta 6, 9, 12) [cytosol] -> ADP [cytosol] + H+ [cytosol] + Pi [cytosol] + 1-Octadeca-Trienoylglycerophosphocholine, Sn1-Lpc (18:3, Delta 6, 9, 12) [extracellular]
   Genes: ABCB4 or ATP8B1 or ATP8B2 or ABCA1 or ATP10A
   Evidence: PMID 9070263, 11355874, 25947375 Closed in the default model.

3841. Transport of 1-Octadeca-Trienoylglycerophosphocholine, Sn1-Lpc (18:3, Delta 6, 9, 12), Vescicular
   1-Octadeca-Trienoylglycerophosphocholine, Sn1-Lpc (18:3, Delta 6, 9, 12) [extracellular] -> 1-Octadeca-Trienoylglycerophosphocholine, Sn1-Lpc (18:3, Delta 6, 9, 12) [cytosol]
   Evidence: PMID 10856719 Closed in the default model.

3842. Transport of 1-NoNADecanoylglycerophosphocholine, Sn1-Lpc (19:0), EC 3.6.3.44, 3.6.3.1
   ATP [cytosol] + H2O [cytosol] + 1-Nonadecanoylglycerophosphocholine, Sn1-Lpc (19:0) [cytosol] -> ADP [cytosol] + H+ [cytosol] + Pi [cytosol] + 1-Nonadecanoylglycerophosphocholine, Sn1-Lpc (19:0) [extracellular]
   Genes: ABCB4 or ATP8B1 or ATP8B2 or ABCA1 or ATP10A
   Evidence: PMID 9070263, 11355874, 25947375 Closed in the default model.

3843. Transport of 1-NoNADecanoylglycerophosphocholine, Sn1-Lpc (19:0), Vescicular, EC 3.6.3.44, 3.6.3.1
   1-Nonadecanoylglycerophosphocholine, Sn1-Lpc (19:0) [extracellular] -> 1-Nonadecanoylglycerophosphocholine, Sn1-Lpc (19:0) [cytosol]
   Evidence: PMID 10856719 Closed in the default model.

3844. Transport of 1-Eicosenoylglycerophosphocholine (Delta 11) , Sn1-Lpc (20:1), EC 3.6.3.44, 3.6.3.1
   ATP [cytosol] + H2O [cytosol] + 1-Eicosenoylglycerophosphocholine (Delta 11) ,Sn1-Lpc (20:1) [cytosol] -> ADP [cytosol] + H+ [cytosol] + Pi [cytosol] + 1-Eicosenoylglycerophosphocholine (Delta 11) ,Sn1-Lpc (20:1) [extracellular]
   Genes: ABCB4 or ATP8B1 or ATP8B2 or ABCA1 or ATP10A
   Evidence: PMID 9070263, 11355874, 25947375 Closed in the default model.

3845. Transport of 1-Eicosenoylglycerophosphocholine (Delta 11) , Sn1-Lpc (20:1), Vescicular, EC 3.6.3.44, 3.6.3.1
   1-Eicosenoylglycerophosphocholine (Delta 11) ,Sn1-Lpc (20:1) [extracellular] -> 1-Eicosenoylglycerophosphocholine (Delta 11) ,Sn1-Lpc (20:1) [cytosol]
   Evidence: PMID 10856719 Closed in the default model.

3846. Transport of 1-Dihomo-Linolenoylglycerophosphocholine (20:3, Delta 8, 11, 14), Lysopc A C20:3, EC 3.6.3.44, 3.6.3.1
   ATP [cytosol] + H2O [cytosol] + 1-Dihomo-Linolenoylglycerophosphocholine (20:3, Delta 8, 11, 14), Lysopc A C20:3 [cytosol] -> ADP [cytosol] + H+ [cytosol] + Pi [cytosol] + 1-Dihomo-Linolenoylglycerophosphocholine (20:3, Delta 8, 11, 14), Lysopc A C20:3 [extracellular]
   Genes: ABCB4 or ATP8B1 or ATP8B2 or ABCA1 or ATP10A
   Evidence: PMID 9070263, 11355874, 25947375 Closed in the default model.

3847. Transport of 1-Dihomo-Linolenoylglycerophosphocholine (20:3, Delta 8, 11, 14), Lysopc A C20:3, Vescicular, EC 3.6.3.44, 3.6.3.1
   1-Dihomo-Linolenoylglycerophosphocholine (20:3, Delta 8, 11, 14), Lysopc A C20:3 [extracellular] -> 1-Dihomo-Linolenoylglycerophosphocholine (20:3, Delta 8, 11, 14), Lysopc A C20:3 [cytosol]
   Evidence: PMID 10856719 Closed in the default model.

3848. Transport of 1-Eicosatetraenoylglycerophosphocholine (Delta 8, 11, 14, 17), Sn1-Lpc (20:4), EC 3.6.3.44, 3.6.3.1
   ATP [cytosol] + H2O [cytosol] + 1-Eicosatetraenoylglycerophosphocholine (Delta 8, 11, 14, 17), Sn1-Lpc (20:4) [cytosol] -> ADP [cytosol] + H+ [cytosol] + Pi [cytosol] + 1-Eicosatetraenoylglycerophosphocholine (Delta 8, 11, 14, 17), Sn1-Lpc (20:4) [extracellular]
   Genes: ABCB4 or ATP8B1 or ATP8B2 or ABCA1 or ATP10A
   Evidence: PMID 9070263, 11355874, 25947375 Closed in the default model.

3849. Transport of 1-Eicosatetraenoylglycerophosphocholine (Delta 8, 11, 14, 17), Sn1-Lpc (20:4), Vescicular, EC 3.6.3.44, 3.6.3.1
   1-Eicosatetraenoylglycerophosphocholine (Delta 8, 11, 14, 17), Sn1-Lpc (20:4) [extracellular] -> 1-Eicosatetraenoylglycerophosphocholine (Delta 8, 11, 14, 17), Sn1-Lpc (20:4) [cytosol]
   Evidence: PMID 10856719 Closed in the default model.

3850. Transport of 1-Eicosapentenoylglycerophosphocholine (Delta 5, 8, 11, 14, 17), Sn1-Lpc (20:5), EC 3.6.3.44, 3.6.3.1
   ATP [cytosol] + H2O [cytosol] + 1-Eicosapentenoylglycerophosphocholine (Delta 5, 8, 11, 14, 17), Sn1-Lpc (20:5) [cytosol] -> ADP [cytosol] + H+ [cytosol] + Pi [cytosol] + 1-Eicosapentenoylglycerophosphocholine (Delta 5, 8, 11, 14, 17), Sn1-Lpc (20:5) [extracellular]
   Genes: ABCB4 or ATP8B1 or ATP8B2 or ABCA1 or ATP10A
   Evidence: PMID 9070263, 11355874, 25947375 Closed in the default model.

3851. Transport of 1-Eicosapentenoylglycerophosphocholine (Delta 5, 8, 11, 14, 17), Sn1-Lpc (20:5), Vescicular, EC 3.6.3.44, 3.6.3.1
   1-Eicosapentenoylglycerophosphocholine (Delta 5, 8, 11, 14, 17), Sn1-Lpc (20:5) [extracellular] -> 1-Eicosapentenoylglycerophosphocholine (Delta 5, 8, 11, 14, 17), Sn1-Lpc (20:5) [cytosol]
   Evidence: PMID 10856719 Closed in the default model.

3852. Transport of 1-Docosatetraenoylglycerophosphocholine (Delta 7, 10, 13, 16), Sn1-Lpc (22:4), EC 3.6.3.44, 3.6.3.1
   ATP [cytosol] + H2O [cytosol] + 1-Docosatetraenoylglycerophosphocholine (Delta 7, 10, 13, 16), Sn1-Lpc (22:4) [cytosol] -> ADP [cytosol] + H+ [cytosol] + Pi [cytosol] + 1-Docosatetraenoylglycerophosphocholine (Delta 7, 10, 13, 16), Sn1-Lpc (22:4) [extracellular]
   Genes: ABCB4 or ATP8B1 or ATP8B2 or ABCA1 or ATP10A
   Evidence: PMID 9070263, 11355874, 25947375 Closed in the default model.

3853. Transport of 1-Docosatetraenoylglycerophosphocholine (Delta 7, 10, 13, 16), Sn1-Lpc (22:4), Vescicular, EC 3.6.3.44, 3.6.3.1
   1-Docosatetraenoylglycerophosphocholine (Delta 7, 10, 13, 16), Sn1-Lpc (22:4) [extracellular] -> 1-Docosatetraenoylglycerophosphocholine (Delta 7, 10, 13, 16), Sn1-Lpc (22:4) [cytosol]
   Evidence: PMID 10856719 Closed in the default model.

3854. Transport of 1-Docosapentenoylglycerophosphocholine (Delta 7, 10, 13, 16, 19), Sn1-Lpc (22:5)-W3, EC 3.6.3.44, 3.6.3.1
   ATP [cytosol] + H2O [cytosol] + 1-Docosapentenoylglycerophosphocholine (Delta 7, 10, 13, 16, 19), Sn1-Lpc (22:5)-W3 [cytosol] -> ADP [cytosol] + H+ [cytosol] + Pi [cytosol] + 1-Docosapentenoylglycerophosphocholine (Delta 7, 10, 13, 16, 19), Sn1-Lpc (22:5)-W3 [extracellular]
   Genes: ABCB4 or ATP8B1 or ATP8B2 or ABCA1 or ATP10A
   Evidence: PMID 9070263, 11355874, 25947375 Closed in the default model.

3855. Transport of 1-Docosapentenoylglycerophosphocholine (Delta 7, 10, 13, 16, 19), Sn1-Lpc (22:5)-W3, Vescicular, EC 3.6.3.44, 3.6.3.1
   1-Docosapentenoylglycerophosphocholine (Delta 7, 10, 13, 16, 19), Sn1-Lpc (22:5)-W3 [extracellular] -> 1-Docosapentenoylglycerophosphocholine (Delta 7, 10, 13, 16, 19), Sn1-Lpc (22:5)-W3 [cytosol]
   Evidence: PMID 10856719 Closed in the default model.

3856. Transport of 1-Docosapentenoylglycerophosphocholine (Delta 4, 7, 10, 13, 16), Sn1-Lpc (22:5)-W6, EC 3.6.3.44, 3.6.3.1
   ATP [cytosol] + H2O [cytosol] + 1-Docosapentenoylglycerophosphocholine (Delta 4, 7, 10, 13, 16), Sn1-Lpc (22:5)-W6 [cytosol] -> ADP [cytosol] + H+ [cytosol] + Pi [cytosol] + 1-Docosapentenoylglycerophosphocholine (Delta 4, 7, 10, 13, 16), Sn1-Lpc (22:5)-W6 [extracellular]
   Genes: ABCB4 or ATP8B1 or ATP8B2 or ABCA1 or ATP10A
   Evidence: PMID 9070263, 11355874, 25947375 Closed in the default model.

3857. Transport of 1-Docosapentenoylglycerophosphocholine (Delta 4, 7, 10, 13, 16), Sn1-Lpc (22:5)-W6, Vescicular, EC 3.6.3.44, 3.6.3.1
   1-Docosapentenoylglycerophosphocholine (Delta 4, 7, 10, 13, 16), Sn1-Lpc (22:5)-W6 [extracellular] -> 1-Docosapentenoylglycerophosphocholine (Delta 4, 7, 10, 13, 16), Sn1-Lpc (22:5)-W6 [cytosol]
   Evidence: PMID 10856719 Closed in the default model.

3858. Transport of 1-Lignocericylglycerophosphocholine (24:0), Lysopc A C24, EC 3.6.3.44, 3.6.3.1
   ATP [cytosol] + H2O [cytosol] + 1-Lignocericylglycerophosphocholine (24:0), Lysopc A C24 [cytosol] -> ADP [cytosol] + H+ [cytosol] + Pi [cytosol] + 1-Lignocericylglycerophosphocholine (24:0), Lysopc A C24 [extracellular]
   Genes: ABCB4 or ATP8B1 or ATP8B2 or ABCA1 or ATP10A
   Evidence: PMID 9070263, 11355874, 25947375 Closed in the default model.

3859. Transport of 1-Lignocericylglycerophosphocholine (24:0), Lysopc A C24, Vescicular, EC 3.6.3.44, 3.6.3.1
   1-Lignocericylglycerophosphocholine (24:0), Lysopc A C24 [extracellular] -> 1-Lignocericylglycerophosphocholine (24:0), Lysopc A C24 [cytosol]
   Evidence: PMID 10856719 Closed in the default model.

3860. Transport of 1-Oleoylglycerophosphocholine (Delta 9), EC 3.6.3.44, 3.6.3.1
   ATP [cytosol] + H2O [cytosol] + 1-Oleoylglycerophosphocholine (Delta 9) [cytosol] -> ADP [cytosol] + H+ [cytosol] + Pi [cytosol] + 1-Oleoylglycerophosphocholine (Delta 9) [extracellular]
   Genes: ABCB4 or ATP8B1 or ATP8B2 or ABCA1 or ATP10A
   Evidence: PMID 9070263, 11355874, 25947375 Closed in the default model.

3861. Transport of 1-Oleoylglycerophosphocholine (Delta 9), Vescicular, EC 3.6.3.44, 3.6.3.1
   1-Oleoylglycerophosphocholine (Delta 9) [extracellular] -> 1-Oleoylglycerophosphocholine (Delta 9) [cytosol]
   Evidence: PMID 10856719 Closed in the default model.

3862. Transport of 1-Palmitoleoylglycerophosphocholine (Delta 9), EC 3.6.3.44, 3.6.3.1
   ATP [cytosol] + H2O [cytosol] + 1-Palmitoleoylglycerophosphocholine (Delta 9) [cytosol] -> ADP [cytosol] + H+ [cytosol] + Pi [cytosol] + 1-Palmitoleoylglycerophosphocholine (Delta 9) [extracellular]
   Genes: ABCB4 or ATP8B1 or ATP8B2 or ABCA1 or ATP10A
   Evidence: PMID 9070263, 11355874, 25947375 Closed in the default model.

3863. Transport of 1-Palmitoleoylglycerophosphocholine (Delta 9), Vescicular, EC 3.6.3.44, 3.6.3.1
   1-Palmitoleoylglycerophosphocholine (Delta 9) [extracellular] -> 1-Palmitoleoylglycerophosphocholine (Delta 9) [cytosol]
   Evidence: PMID 10856719 Closed in the default model.

3864. Transport of 1-Stearoylglycerophosphocholine, EC 3.6.3.44, 3.6.3.1
   ATP [cytosol] + H2O [cytosol] + 1-Stearoylglycerophosphocholine [cytosol] -> ADP [cytosol] + H+ [cytosol] + Pi [cytosol] + 1-Stearoylglycerophosphocholine [extracellular]
   Genes: ABCB4 or ATP8B1 or ATP8B2 or ABCA1 or ATP10A
   Evidence: PMID 9070263, 11355874, 25947375 Closed in the default model.

3865. Transport of 1-Stearoylglycerophosphocholine, Vescicular, EC 3.6.3.44, 3.6.3.1
   1-Stearoylglycerophosphocholine [extracellular] -> 1-Stearoylglycerophosphocholine [cytosol]
   Evidence: PMID 10856719 Closed in the default model.

3866. Transport of 1-Didecanoylglycerophosphoethanolamine (C12:0 Pe), EC 3.6.3.1
   ATP [cytosol] + H2O [cytosol] + 1-Didecanoylglycerophosphoethanolamine (C12:0 Pe) [cytosol] -> ADP [cytosol] + H+ [cytosol] + Pi [cytosol] + 1-Didecanoylglycerophosphoethanolamine (C12:0 Pe) [extracellular]
   Genes: ATP11A or ATP11C
   Evidence: PMID 25947375

3867. Transport of 1-Didecanoylglycerophosphoethanolamine (C12:0 Pe), Vescicular, EC 3.6.3.44, 3.6.3.1
   1-Didecanoylglycerophosphoethanolamine (C12:0 Pe) [extracellular] -> 1-Didecanoylglycerophosphoethanolamine (C12:0 Pe) [cytosol]
   Evidence: PMID 10856719

3868. Transport of 1-Tridecanoylglycerophosphoethanolamine (C13:0 Pe), EC 3.6.3.1
   ATP [cytosol] + H2O [cytosol] + 1-Tridecanoylglycerophosphoethanolamine (C13:0 Pe) [cytosol] -> ADP [cytosol] + H+ [cytosol] + Pi [cytosol] + 1-Tridecanoylglycerophosphoethanolamine (C13:0 Pe) [extracellular]
   Genes: ATP11A or ATP11C
   Evidence: PMID 25947375

3869. Transport of 1-Tridecanoylglycerophosphoethanolamine (C13:0 Pe), Vescicular, EC 3.6.3.44, 3.6.3.1
   1-Tridecanoylglycerophosphoethanolamine (C13:0 Pe) [extracellular] -> 1-Tridecanoylglycerophosphoethanolamine (C13:0 Pe) [cytosol]
   Evidence: PMID 10856719

3870. Transport of 1-Myristoylglycerophosphoethanolamine (C14:0 Pe), EC 3.6.3.1
   ATP [cytosol] + H2O [cytosol] + 1-Myristoylglycerophosphoethanolamine (C14:0 Pe) [cytosol] -> ADP [cytosol] + H+ [cytosol] + Pi [cytosol] + 1-Myristoylglycerophosphoethanolamine (C14:0 Pe) [extracellular]
   Genes: ATP11A or ATP11C
   Evidence: PMID 25947375

3871. Transport of 1-Myristoylglycerophosphoethanolamine (C14:0 Pe), Vescicular, EC 3.6.3.44, 3.6.3.1
   1-Myristoylglycerophosphoethanolamine (C14:0 Pe) [extracellular] -> 1-Myristoylglycerophosphoethanolamine (C14:0 Pe) [cytosol]
   Evidence: PMID 10856719

3872. Transport of 1-Pentadecanoylglycerophosphoethanolamine (C15:0 Pe), EC 3.6.3.1
   ATP [cytosol] + H2O [cytosol] + 1-Pentadecanoylglycerophosphoethanolamine (C15:0 Pe) [cytosol] -> ADP [cytosol] + H+ [cytosol] + Pi [cytosol] + 1-Pentadecanoylglycerophosphoethanolamine (C15:0 Pe) [extracellular]
   Genes: ATP11A or ATP11C
   Evidence: PMID 25947375

3873. Transport of 1-Pentadecanoylglycerophosphoethanolamine (C15:0 Pe), Vescicular, EC 3.6.3.44, 3.6.3.1
   1-Pentadecanoylglycerophosphoethanolamine (C15:0 Pe) [extracellular] -> 1-Pentadecanoylglycerophosphoethanolamine (C15:0 Pe) [cytosol]
   Evidence: PMID 10856719

3874. Transport of 1-Hexadecenoylglycerophosphoethanolamine (C16:1 Pe, Delta 9), EC 3.6.3.1
   ATP [cytosol] + H2O [cytosol] + 1-Hexadecenoylglycerophosphoethanolamine (C16:1 Pe, Delta 9) [cytosol] -> ADP [cytosol] + H+ [cytosol] + Pi [cytosol] + 1-Hexadecenoylglycerophosphoethanolamine (C16:1 Pe, Delta 9) [extracellular]
   Genes: ATP11A or ATP11C
   Evidence: PMID 25947375

3875. Transport of 1-Hexadecenoylglycerophosphoethanolamine (C16:1 Pe, Delta 9), Vescicular, EC 3.6.3.44, 3.6.3.1
   1-Hexadecenoylglycerophosphoethanolamine (C16:1 Pe, Delta 9) [extracellular] -> 1-Hexadecenoylglycerophosphoethanolamine (C16:1 Pe, Delta 9) [cytosol]
   Evidence: PMID 10856719

3876. Transport of 1-Heptadecanoylglycerophosphoethanolamine (C17:0 Pe), EC 3.6.3.1
   ATP [cytosol] + H2O [cytosol] + 1-Heptadecanoylglycerophosphoethanolamine (C17:0 Pe) [cytosol] -> ADP [cytosol] + H+ [cytosol] + Pi [cytosol] + 1-Heptadecanoylglycerophosphoethanolamine (C17:0 Pe) [extracellular]
   Genes: ATP11A or ATP11C
   Evidence: PMID 25947375

3877. Transport of 1-Heptadecanoylglycerophosphoethanolamine (C17:0 Pe), Vescicular, EC 3.6.3.44, 3.6.3.1
   1-Heptadecanoylglycerophosphoethanolamine (C17:0 Pe) [extracellular] -> 1-Heptadecanoylglycerophosphoethanolamine (C17:0 Pe) [cytosol]
   Evidence: PMID 10856719

3878. 1-Eicosatrienoylglycerophosphoethanolamine (Delta 11, 14, 17), Lpe (20:3), EC 3.6.3.1
   ATP [cytosol] + H2O [cytosol] + 1-Eicosatrienoylglycerophosphoethanolamine (Delta 11, 14, 17), Lpe (20:3) [cytosol] -> ADP [cytosol] + H+ [cytosol] + Pi [cytosol] + 1-Eicosatrienoylglycerophosphoethanolamine (Delta 11, 14, 17), Lpe (20:3) [extracellular]
   Genes: ATP11A or ATP11C
   Evidence: PMID 25947375

3879. 1-Eicosatrienoylglycerophosphoethanolamine (Delta 11, 14, 17), Lpe (20:3), Vescicular, EC 3.6.3.44, 3.6.3.1
   1-Eicosatrienoylglycerophosphoethanolamine (Delta 11, 14, 17), Lpe (20:3) [extracellular] -> 1-Eicosatrienoylglycerophosphoethanolamine (Delta 11, 14, 17), Lpe (20:3) [cytosol]
   Evidence: PMID 10856719

3880. Transport of 1-Docosahexenoylglyceroethanolamine (Delta 4, 7, 10, 13, 16, 19), Lpe (22:6), EC 3.6.3.1
   ATP [cytosol] + H2O [cytosol] + 1-Docosahexenoylglyceroethanolamine (Delta 4, 7, 10, 13, 16, 19), Lpe (22:6) [cytosol] -> ADP [cytosol] + H+ [cytosol] + Pi [cytosol] + 1-Docosahexenoylglyceroethanolamine (Delta 4, 7, 10, 13, 16, 19), Lpe (22:6) [extracellular]
   Genes: ATP11A or ATP11C
   Evidence: PMID 25947375

3881. Transport of 1-Docosahexenoylglyceroethanolamine (Delta 4, 7, 10, 13, 16, 19), Lpe (22:6), Vescicular, EC 3.6.3.44, 3.6.3.1
   1-Docosahexenoylglyceroethanolamine (Delta 4, 7, 10, 13, 16, 19), Lpe (22:6) [extracellular] -> 1-Docosahexenoylglyceroethanolamine (Delta 4, 7, 10, 13, 16, 19), Lpe (22:6) [cytosol]
   Evidence: PMID 10856719

3882. Transport of 2-Linoleoylglycerophosphoethanolamine, EC 3.6.3.1
   ATP [cytosol] + H2O [cytosol] + 2-Linoleoylglycerophosphoethanolamine [cytosol] -> ADP [cytosol] + H+ [cytosol] + Pi [cytosol] + 2-Linoleoylglycerophosphoethanolamine [extracellular]
   Genes: ATP11A or ATP11C
   Evidence: PMID 25947375

3883. Transport of 2-Linoleoylglycerophosphoethanolamine, Vescicular, EC 3.6.3.44, 3.6.3.1
   2-Linoleoylglycerophosphoethanolamine [extracellular] -> 2-Linoleoylglycerophosphoethanolamine [cytosol]
   Evidence: PMID 10856719

3884. Transport of 1-Arachidonoyl-Sn-Glycero-3-Phosphoethanolamine, EC 3.6.3.1
   ATP [cytosol] + H2O [cytosol] + 1-Arachidonoyl-Sn-Glycero-3-Phosphoethanolamine [cytosol] -> ADP [cytosol] + H+ [cytosol] + Pi [cytosol] + 1-Arachidonoyl-Sn-Glycero-3-Phosphoethanolamine [extracellular]
   Genes: ATP11A or ATP11C
   Evidence: PMID 25947375

3885. Transport of 1-Arachidonoyl-Sn-Glycero-3-Phosphoethanolamine, Vescicular, EC 3.6.3.44, 3.6.3.1
   1-Arachidonoyl-Sn-Glycero-3-Phosphoethanolamine [extracellular] -> 1-Arachidonoyl-Sn-Glycero-3-Phosphoethanolamine [cytosol]
   Evidence: PMID 10856719

3886. Transport of 1-Dihomo-Linolenoylglycerophosphoethanolamine (20:3, Delta 8, 11, 14), EC 3.6.3.1
   ATP [cytosol] + H2O [cytosol] + 1-Dihomo-Linolenoylglycerophosphoethanolamine (20:3, Delta 8, 11, 14) [cytosol] -> ADP [cytosol] + H+ [cytosol] + Pi [cytosol] + 1-Dihomo-Linolenoylglycerophosphoethanolamine (20:3, Delta 8, 11, 14) [extracellular]
   Genes: ATP11A or ATP11C
   Evidence: PMID 25947375

3887. Transport of 1-Dihomo-Linolenoylglycerophosphoethanolamine (20:3, Delta 8, 11, 14), Vescicular, EC 3.6.3.44, 3.6.3.1
   1-Dihomo-Linolenoylglycerophosphoethanolamine (20:3, Delta 8, 11, 14) [extracellular] -> 1-Dihomo-Linolenoylglycerophosphoethanolamine (20:3, Delta 8, 11, 14) [cytosol]
   Evidence: PMID 10856719

3888. Transport of 1-Linoleoylglycerophosphoethanolamine (Delta 9, 12), EC 3.6.3.1
   ATP [cytosol] + H2O [cytosol] + 1-Linoleoylglycerophosphoethanolamine (Delta 9,12) [cytosol] -> ADP [cytosol] + H+ [cytosol] + Pi [cytosol] + 1-Linoleoylglycerophosphoethanolamine (Delta 9,12) [extracellular]
   Genes: ATP11A or ATP11C
   Evidence: PMID 25947375

3889. Transport of 1-Linoleoylglycerophosphoethanolamine (Delta 9, 12), Vescicular, EC 3.6.3.44, 3.6.3.1
   1-Linoleoylglycerophosphoethanolamine (Delta 9,12) [extracellular] -> 1-Linoleoylglycerophosphoethanolamine (Delta 9,12) [cytosol]
   Evidence: PMID 10856719

3890. Transport of 1-Palmitoylglycerophosphoethanolamine, EC 3.6.3.1
   ATP [cytosol] + H2O [cytosol] + 1-Palmitoylglycerophosphoethanolamine [cytosol] -> ADP [cytosol] + H+ [cytosol] + Pi [cytosol] + 1-Palmitoylglycerophosphoethanolamine [extracellular]
   Genes: ATP11A or ATP11C
   Evidence: PMID 25947375

3891. Transport of 1-Palmitoylglycerophosphoethanolamine, Vescicular, EC 3.6.3.1
   1-Palmitoylglycerophosphoethanolamine [extracellular] -> 1-Palmitoylglycerophosphoethanolamine [cytosol]
   Evidence: PMID 10856719

3892. Transport of 1-Oleoylglycerophosphoethanolamine (Delta 9), EC 3.6.3.1
   ATP [cytosol] + H2O [cytosol] + 1-Oleoylglycerophosphoethanolamine (Delta 9) [cytosol] -> ADP [cytosol] + H+ [cytosol] + Pi [cytosol] + 1-Oleoylglycerophosphoethanolamine (Delta 9) [extracellular]
   Genes: ATP11A or ATP11C
   Evidence: PMID 25947375

3893. Transport of 1-Oleoylglycerophosphoethanolamine (Delta 9), Vescicular, EC 3.6.3.1
   1-Oleoylglycerophosphoethanolamine (Delta 9) [extracellular] -> 1-Oleoylglycerophosphoethanolamine (Delta 9) [cytosol]
   Evidence: PMID 10856719

3894. Transport of 1-Palmitoylglycerophosphocholine, EC 3.6.3.44, 3.6.3.1
   ATP [cytosol] + H2O [cytosol] + 1-Palmitoylglycerophosphocholine [cytosol] -> ADP [cytosol] + H+ [cytosol] + Pi [cytosol] + 1-Palmitoylglycerophosphocholine [extracellular]
   Genes: ABCB4 or ATP8B1 or ATP8B2 or ABCA1 or ATP10A
   Evidence: PMID 9070263, 11355874, 25947375 Closed in the default model.

3895. Transport of 1-Palmitoylglycerophosphocholine, Vescicular, EC 3.6.3.44, 3.6.3.1
   1-Palmitoylglycerophosphocholine [extracellular] -> 1-Palmitoylglycerophosphocholine [cytosol]
   Evidence: PMID 10856719 Closed in the default model.

3896. Transport of 1-Stearoylglycerophosphoethanolamine, EC 3.6.3.1
   ATP [cytosol] + H2O [cytosol] + 1-Stearoylglycerophosphoethanolamine [cytosol] -> ADP [cytosol] + H+ [cytosol] + Pi [cytosol] + 1-Stearoylglycerophosphoethanolamine [extracellular]
   Genes: ATP11A or ATP11C
   Evidence: PMID 25947375

3897. Transport of 1-Stearoylglycerophosphoethanolamine, Vescicular, EC 3.6.3.1
   1-Stearoylglycerophosphoethanolamine [extracellular] -> 1-Stearoylglycerophosphoethanolamine [cytosol]
   Evidence: PMID 10856719

3898. Transport of Sphingomyelin (D18:0/24:1)
   Sm (D18:0/24:1), Sphingomyelin [cytosol] -> Sm (D18:0/24:1), Sphingomyelin [extracellular] Closed in the default model.

3899. Transport of Sphingomyelin (D18:0/24:1) Vescicular Transport, EC 3.6.3.1
   Sm (D18:0/24:1), Sphingomyelin [extracellular] -> Sm (D18:0/24:1), Sphingomyelin [cytosol]
   Evidence: PMID 11581500, 10856719

3900. Transport of Sphingomyelin (D18:0/24:1), Active Transport, EC 3.6.3.44
   ATP [cytosol] + H2O [cytosol] + Sm (D18:0/24:1), Sphingomyelin [cytosol] -> ADP [cytosol] + H+ [cytosol] + Pi [cytosol] + Sm (D18:0/24:1), Sphingomyelin [extracellular]
   Genes: ABCB1 or ABCC1

3901. Transport of Sphingomyelin (D18:1/14:0)
   Sm (D18:1/14:0), Sphingomyelin [cytosol] -> Sm (D18:1/14:0), Sphingomyelin [extracellular] Closed in the default model.

3902. Transport of Sphingomyelin (D18:1/14:0), Vescicular Transport, EC 3.6.3.1
   Sm (D18:1/14:0), Sphingomyelin [extracellular] -> Sm (D18:1/14:0), Sphingomyelin [cytosol]
   Evidence: PMID 11581500, 10856719

3903. Transport of Sphingomyelin (D18:1/14:0), Active Transport, EC 3.6.3.44
   ATP [cytosol] + H2O [cytosol] + Sm (D18:1/14:0), Sphingomyelin [cytosol] -> ADP [cytosol] + H+ [cytosol] + Pi [cytosol] + Sm (D18:1/14:0), Sphingomyelin [extracellular]
   Genes: ABCB1 or ABCC1

Subsystem: Transport reactions